partial TCA cycle (obligate autotrophs) in an organism or community that the file does not name
Subsystem of output_orthofinder_from_LF82 (PaulineGHG/aucomana), a genome-scale metabolic model of an organism or community that the file does not name. It holds 8 reactions and 10 genes.

- (S)-malate ⇌ H2O + fumarate in the cytosol. Fumarate hydratase class II, encoded by (UTI89_C4715) or (UTI89_C1799) or (UTI89_C1800).
- an electron-transfer quinone + succinate ⇌ an electron-transfer quinol + fumarate in the cytosol. Succinate dehydrogenase hydrophobic membrane anchor, encoded by UTI89_C0718.
- an electron-transfer quinone + (S)-malate ⇌ an electron-transfer quinol + oxaloacetate in the cytosol. Malate:quinone oxidoreductase, encoded by UTI89_C2490.
- acetyl-CoA + H2O + oxaloacetate → citrate + coenzyme A + H+ in the cytosol. Citrate synthase, encoded by UTI89_C0715.
- citrate ⇌ cis-aconitate + H2O in the cytosol. aconitate hydratase 2, encoded by (UTI89_C1547) or (UTI89_C0131).
- cis-aconitate + H2O ⇌ D-threo-isocitrate in the cytosol. cis-aconitate hydratase, encoded by (UTI89_C1547) or (UTI89_C0131).
- D-threo-isocitrate + NADP+ ⇌ 2-oxoglutarate + CO2 + NADPH in the cytosol. Isocitrate dehydrogenase [NadP], encoded by UTI89_C1266.
- phosphoenolpyruvate + hydrogencarbonate → phosphate + oxaloacetate in the cytosol. Phosphoenolpyruvate carboxylase, encoded by UTI89_C4547.